MAG9 (Sahak212/metabolic_models): 1,4-dimethylbenzene degradation to 4-methylbenzoate
Organism: an organism or community that the file does not name
8 reactions and 2 genes.

1. 4-hydroxybenzaldehyde:NAD+ oxidoreductase, EC 1.2.1.28
   H2O + NAD + p-Hydroxybenzaldehyde <=> 2 H+ + NADH + 4-Hydroxybenzoate  (cytosol)
   Genes: contig_201_pilon_pilon_922847_921435

2. Benzaldehyde:NAD+ oxidoreductase, EC 1.2.1.29
   H2O + NAD + Benzaldehyde <=> 2 H+ + NADH + Benzoate  (cytosol)
   Genes: contig_201_pilon_pilon_922847_921435

3. Phenylethylalcohol:NAD+ oxidoreductase, EC 1.1.1.1
   NAD + 2-phenylethanol <=> H+ + NADH + alpha-Tolualdehyde  (cytosol)
   Genes: contig_201_pilon_pilon_262168_263319

4. 4-Hydroxyphenylethanol:NAD+ oxidoreductase, EC 1.1.1.1
   NAD + Tyrosol <=> H+ + NADH + 4-Hydroxyphenylacetaldehyde  (cytosol)
   Genes: contig_201_pilon_pilon_262168_263319

5. p-Methylbenzaldehyde:NADP+ oxidoreductase, EC 1.2.1.28
   H2O + NADP + p-Tolualdehyde <=> 2 H+ + NADPH + Toluate  (cytosol)
   Genes: contig_201_pilon_pilon_922847_921435

6. rxn03934, EC 1.2.1.28
   H2O + NADP + o-Tolualdehyde <=> 2 H+ + NADPH + o-Toluate  (cytosol)
   Genes: contig_201_pilon_pilon_922847_921435

7. rxn03935, EC 1.2.1.28
   H2O + NADP + m-Tolualdehyde <=> 2 H+ + NADPH + m-toluate  (cytosol)
   Genes: contig_201_pilon_pilon_922847_921435

8. 3-hydroxybenzaldehyde:NAD+ oxidoreductase, EC 1.2.1.28
   H2O + NAD + 3-Hydroxybenzaldehyde <=> 2 H+ + NADH + 3-Hydroxybenzoate  (cytosol)
   Genes: contig_201_pilon_pilon_922847_921435

Genes: contig_201_pilon_pilon_922847_921435, contig_201_pilon_pilon_262168_263319